One subsystem of 16bestgem Ectocarpus sp7, a genome-scale metabolic model of Ectocarpus: 3 reactions and 4 genes.

1. Cysteamine:oxygen oxidoreductase
   dioxygen + cysteamine => H+ + hypotaurine  (cytosol)
   Genes: (Ec_23_001060_1) or (Ec_27_003330_1) or (Ec_27_003300_2)

2. hypotaurine:NAD+ oxidoreductase
   hypotaurine + H2O + NAD+ => taurine + NADH + H+  (cytosol)

3. (R)-4'-Phosphopantothenate:L-cysteine ligase
   (R)-4'-phosphopantothenate + L-cysteine + ATP => H+ + (R)-4'-phosphopantothenoyl-L-cysteine + diphosphate + AMP  (cytosol)
   Genes: Ec_18_002340_1

Genes: Ec_23_001060_1, Ec_27_003330_1, Ec_27_003300_2, Ec_18_002340_1

Subsystem: taurine biosynthesis II